One subsystem of Streptomyces albus (jmcamza/biotech-strains-gems), a genome-scale metabolic model of Streptomyces albus: 11 reactions and 5 genes.
The model file names no subsystems; reactions are grouped by the subsystem or pathway that their identifiers have in BiGG, VMH, KEGG or MetaCyc, so a group may be only a fragment of its pathway.

- N-Acetyl-D-mannosamine + H2O + Phosphoenolpyruvate => N-Acetylneuraminate + Phosphate in the cytosol. N-Acetylneuraminate pyruvate-lyase (EC 2.5.1.56), encoded by WP_040252996.1.
- H2O + Two linked disacharide pentapeptide and tripeptide murein units (uncrosslinked, middle of chain) => D-Alanine + Two linked disacharide tetrapeptide and tripeptide murein units (uncrosslinked, middle of chain) in the periplasm. Murein D,D-carboxypeptidase (murein5p3p) (periplasm) (EC 3.4.16.4), encoded by WP_078845465.1.
- 2 Undecaprenyl-diphospho-N-acetylmuramoyl-(N-acetylglucosamine)-L-ala-D-glu-meso-2,6-diaminopimeloyl-D-ala-D-ala [cytosol] => 2 H+ [cytosol] + 2 Undecaprenyl diphosphate [cytosol] + Two linked disacharide pentapeptide murein units (uncrosslinked, middle of chain) [periplasm]. Murein polymerizing transglycosylase, encoded by WP_040250198.1 or WP_040254382.1.
- Two linked disacharide pentapeptide murein units (uncrosslinked, middle of chain) => D-Alanine + Two disacharide linked murein units, pentapeptide crosslinked tetrapeptide (A2pm->D-ala) (middle of chain) in the periplasm. Murein crosslinking transpeptidase 1A:(A2pm->D-ala) (periplasm), encoded by WP_040253629.1.
- H2O + Two disacharide linked murein units, pentapeptide crosslinked tetrapeptide (A2pm->D-ala) (middle of chain) => D-Alanine + Two disacharide linked murein units, tetrapeptide corsslinked tetrapeptide (A2pm->D-ala) (middle of chain) in the periplasm. Murein D,D-carboxypeptidase (murein5px4p) (periplasm) (EC 3.4.16.4), encoded by WP_078845465.1.
- Two linked disacharide pentapeptide murein units (uncrosslinked, middle of chain) => D-Alanyl-D-alanine + Two disacharide linked murein units, pentapeptide corsslinked tripeptide (A2pm->A2pm) (middle of chain) in the periplasm. Murein crosslinking transpeptidase 1B:(A2pm->A2pm) (periplasm), encoded by WP_040253629.1.
- H2O + Two linked disacharide pentapeptide murein units (uncrosslinked, middle of chain) => D-Alanine + Two linked disacharide pentapeptide and tetrapeptide murein units (uncrosslinked, middle of chain) in the periplasm. Murein D,D-carboxypeptidase (murein5p5p) (periplasm) (EC 3.4.16.4), encoded by WP_078845465.1.
- H2O + Two linked disacharide pentapeptide and tetrapeptide murein units (uncrosslinked, middle of chain) => D-Alanine + Two linked disacharide tetrapeptide murein units (uncrosslinked, middle of chain) in the periplasm. Murein D,D-carboxypeptidase (murein5p4p) (periplasm) (EC 3.4.16.4), encoded by WP_078845465.1.
- Undecaprenyl-diphospho-N-acetylmuramoyl-(N-acetylglucosamine)-L-ala-D-glu-meso-2,6-diaminopimeloyl-D-ala-D-ala [cytosol] + Two linked disacharide pentapeptide murein units (uncrosslinked, middle of chain) [periplasm] => H+ [cytosol] + Undecaprenyl diphosphate [cytosol] + Three linked disacharide pentapeptide murein units (uncrosslinked, middle of chain) [periplasm]. Murein polymerizing transglycosylase 2 (three linked units), no gene assigned.
- Three linked disacharide pentapeptide murein units (uncrosslinked, middle of chain) => 2 D-Alanine + Three disacharide linked murein units (pentapeptide crosslinked tetrapeptide (A2pm->D-ala) tetrapeptide corsslinked tetrapeptide (A2pm->D-ala)) (middle of chain) in the periplasm. Murein crosslinking transpeptidase 1A:(A2pm->D-ala) (periplasm), encoded by WP_040253629.1.
- H2O + Three disacharide linked murein units (pentapeptide crosslinked tetrapeptide (A2pm->D-ala) tetrapeptide corsslinked tetrapeptide (A2pm->D-ala)) (middle of chain) => D-Alanine + Three disacharide linked murein units (tetrapeptide crosslinked tetrapeptide (A2pm->D-ala) & tetrapeptide corsslinked tetrapeptide (A2pm->D-ala)) (middle of chain) in the periplasm. Murein D,D-carboxypeptidase (murein5px4px4p) (periplasm) (EC 3.4.16.4), encoded by WP_078845465.1.

Subsystem: Murein Biosynthesis